Exchange/demand reaction in Salmonella enterica subsp enterica serovar Enteritidis str 20037
Subsystem of AGORA2 Salmonella enterica subsp enterica serovar Enteritidis str 20037, a genome-scale metabolic model of Salmonella enterica subsp enterica serovar Enteritidis str 20037, version 2.01. It holds 218 reactions and 110 genes.

reaction | equation | compartment | EC | gene rule | PMID
DM_atp_c_: Demand for ATP, Cytosolic | ATP + H2O => ADP + H+ + phosphate | cytosol | - | - | -
dreplication: DNA replication | => DNA replication | cytosol | - | unknown genes and (WP_000059095.1 or SE20037_RS26985) and SE20037_RS25810 and SE20037_RS40495 and SE20037_RS26080 and unknown gene and SE20037_RS25845 and SE20037_RS41605 and (SE20037_RS27000 or WP_000072047.1) and unknown gene and SE20037_RS35990 and SE20037_RS26990 and unknown gene and (SE20037_RS25985 or WP_000918865.1) and unknown gene and SE20037_RS44230 and SE20037_RS31510 and SE20037_RS33595 and (SE20037_RS33825 or WP_001281271.1) and unknown genes and SE20037_RS27545 | -
pbiosynthesis: Protein biosynthesis | => Protein biosynthesis | cytosol | - | SE20037_RS26670 and SE20037_RS26585 and SE20037_RS32765 and SE20037_RS36685 and SE20037_RS26590 and SE20037_RS42235 and SE20037_RS26710 and SE20037_RS0123810 and SE20037_RS42575 and SE20037_RS26650 and SE20037_RS26575 and SE20037_RS25375 and SE20037_RS26680 and SE20037_RS26640 and SE20037_RS26665 and SE20037_RS25270 and SE20037_RS42480 and SE20037_RS26685 and SE20037_RS25980 and SE20037_RS26675 and (SE20037_RS31435 or SE20037_RS0124680) and SE20037_RS26635 and (SE20037_RS26600 or SE20037_RS31440) and SE20037_RS37175 and SE20037_RS26660 and SE20037_RS47550 and SE20037_RS26690 and unknown gene and SE20037_RS42485 and SE20037_RS40120 and SE20037_RS26655 and SE20037_RS26625 and (SE20037_RS40820 or SE20037_RS45630) and SE20037_RS36065 and (SE20037_RS36445 or SE20037_RS42475) and SE20037_RS42580 and SE20037_RS26610 and unknown gene and SE20037_RS46000 and SE20037_RS26705 and SE20037_RS35965 and SE20037_RS25380 and SE20037_RS28760 and SE20037_RS26695 and SE20037_RS26620 and SE20037_RS26630 and SE20037_RS30985 and SE20037_RS40985 and SE20037_RS36690 and SE20037_RS27595 and SE20037_RS44240 and SE20037_RS46090 and SE20037_RS38660 and SE20037_RS26595 and SE20037_RS42490 and SE20037_RS34485 and SE20037_RS26700 and SE20037_RS32770 and SE20037_RS30145 and SE20037_RS26615 and SE20037_RS42330 and SE20037_RS30980 and SE20037_RS36245 and SE20037_RS28100 and SE20037_RS26645 and SE20037_RS46040 and (WP_001285173.1 or SE20037_RS26540) and SE20037_RS28745 and SE20037_RS40980 and unknown genes and SE20037_RS37190 and SE20037_RS32760 and SE20037_RS32495 and SE20037_RS37180 and SE20037_RS42495 and SE20037_RS28115 | -
rtranscription: RNA transcription | => RNA transcription | cytosol | - | SE20037_RS26580 and (WP_000239725.1 or SE20037_RS26980) and SE20037_RS32295 and (SE20037_RS25290 or WP_001031038.1) and unknown gene and SE20037_RS37300 and (SE20037_RS25990 or WP_001120159.1) and SE20037_RS32780 and unknown gene and SE20037_RS28750 and SE20037_RS25955 and unknown gene and SE20037_RS32775 | -
Boundary reactions, cytosol, leaves the system: 4-Hydroxy-benzyl alcohol; 5-deoxyribose; 5-Methylthio-D-ribose; S-Adenosyl-4-methylthio-2-oxobutanoate; Hydroquinone; Sodium; Biotin; 5-Deoxyadenosine; [ThiS protein].
Boundary reactions, cytosol, both ways: 4,5-dihydroxy-2,3-pentanedione; Produced biomass; Peptidoglycan polymer (n-1 subunits); 5,6-Dimethylbenzimidazole; Sulfur; Thiocarboxy-[ThiS protein].
Boundary reactions, extracellular space, both ways: (S)-propane-1,2-diol; 1,5-Diaminopentane; 2-Dehydro-3-deoxy-D-gluconate; 2-Demethylmenaquinone 8; (3,4-dihydroxyphenyl)acetate; L-dopa; 3-Hydroxyphenylacetate; 4-Aminobutanoate; (4-hydroxyphenyl)acetaldehyde; 5-Aminosalicylic Acid (Mesalamine); 5-Fluorouracil; 7-Aminoclonazepam; chenodeoxycholate; Acetate; N-Acetyl-5-Aminosalicylic Acid; Acetaldehyde; N-acetyl-D-glucosamine; N-Acetylisoniazid; N-acetylneuraminate; Adenine; Adenosylcobalamin; 2-Oxoglutarate; D-alanine; L-alanine; L-alanyl-L-aspartate; L-alanyl-L-glutamine; L-alanyl-L-glutamate; L-alanylglycine; L-alanyl-L-histidine; L-alanyl-L-leucine; L-alanyl-L-threonine; Allantoin; 7-Amino Nitrozepam; D-Arabinose; L-arabinose; Arabinotriose; Arbutin; L-arginine; L-aspartate; (R)-3-hydroxybutyrate; benzoate; Benzamide; calcium(2+); Cob(I)alamin; Cob(II)alamin; Cadmium; L-cysteinylglycine; Chloramphenicol; Cholate; Citrate; Chloride; Carbon dioxide; Co2+; L-Carnitine; cytosine; crotonobetaine; Cu2+; L-cysteine; Clonazepam; deoxycholic acid; Gemcitabine; 2,2-Difluorodeoxyuridine; glycochenodeoxycholate; Dimethyl sulfide; Dimethyl sulfoxide; Dopamine; 2-deoxy-D-ribose; Ethanolamine; Ethanol; 5-Fluorocytosine; Fe2+; Fe3+; Ferrichrome; Formate; D-Fructose; L-Fucose 1-phosphate; L-fucose; Fumarate; D-Glucose 6-phosphate; D-Galactose; D-Galactarate; D-Galactonate; galactitol; D-Galacturonate; D-Glucosamine; gamma-butyrobetaine; glycolaldehyde; glycocholate; D-glucose; D-gluconate; D-glucarate(2-); D-glucuronate; L-glutamine; L-glutamate; Glycine; Glycyl-L-asparagine; Glycyl-L-aspartate; glycine betaine; Glycerol; Glycerol 3-phosphate; Gly-Cys; Glycyl-L-glutamine; Glycyl-L-glutamate; Glycylleucine; Glycyl-L-methionine; Glycylphenylalanine; Glycylproline; Glycyl-L-tyrosine; proton; Water; Hydrogen sulfide; Hexadecanoate (n-C16:0); Hg2+; L-histidine; Hypoxanthine; L-Idonate; L-isoleucine; Isoniazid; potassium; D-lactate; L-lactate; L-leucine; L-lysine; L-malate; Maltose; Maltohexaose; maltotriose; D-Mannose; D-Mannose 6-phosphate; mannotriose (beta-1,4); Melibiose; methanol; D-Methionine; L-methionine; L-methionyl-L-alanine; L-methionine-R-sulfoxide; L-Methionine Sulfoxide; magnesium; Mn2+; D-Mannitol; Menaquinone 8; Sodium; Nitrosochloramphenicol; Ammonium; nickel; NMN; Nitrite; Nitrate; Nitrazepam, Benzalin, Neozepam; O2.
Boundary reactions, extracellular space, both ways: Oxaloacetate; octadecanoate (n-C18:0); Ornithine; oxalate(2-); Lead; p-Cresol; L-phenylalanine; Protoheme; hydrogenphosphate; Pimelate; (R)-Pantothenate; Propionate; Diphosphate; Phenylpropanoate; L-proline; Putrescine; Pyruvate; D-ribose; L-Rhamnose; Salicin; D-glucitol; selenate; selenite; D-serine; L-serine; Siroheme; sulfate; Spermidine; Succinate; Sucrose; Taurine; taurocholate; taurochenodeoxycholate; Taurodeoxycholic acid; Thiamin; L-threonine; trimethylamine; Trimethylamine N-oxide; Trehalose; L-tryptophan; thiosulfate(2-); tetradecanoate (n-C14:0); L-tyrosine; uracil; L-valine; Xanthine; xanthosine; aldehydo-D-xylose; Zinc.

Genes: WP_000059095.1, SE20037_RS26985, SE20037_RS25810, SE20037_RS40495, SE20037_RS26080, SE20037_RS25845, SE20037_RS41605, SE20037_RS27000, WP_000072047.1, SE20037_RS35990, SE20037_RS26990, SE20037_RS25985, WP_000918865.1, SE20037_RS44230, SE20037_RS31510, SE20037_RS33595, SE20037_RS33825, WP_001281271.1, SE20037_RS27545, SE20037_RS26670, SE20037_RS26585, SE20037_RS32765, SE20037_RS36685, SE20037_RS26590, SE20037_RS42235, SE20037_RS26710, SE20037_RS0123810, SE20037_RS42575, SE20037_RS26650, SE20037_RS26575, SE20037_RS25375, SE20037_RS26680, SE20037_RS26640, SE20037_RS26665, SE20037_RS25270, SE20037_RS42480, SE20037_RS26685, SE20037_RS25980, SE20037_RS26675, SE20037_RS31435, SE20037_RS0124680, SE20037_RS26635, SE20037_RS26600, SE20037_RS31440, SE20037_RS37175, SE20037_RS26660, SE20037_RS47550, SE20037_RS26690, SE20037_RS42485, SE20037_RS40120, SE20037_RS26655, SE20037_RS26625, SE20037_RS40820, SE20037_RS45630, SE20037_RS36065, SE20037_RS36445, SE20037_RS42475, SE20037_RS42580, SE20037_RS26610, SE20037_RS46000, SE20037_RS26705, SE20037_RS35965, SE20037_RS25380, SE20037_RS28760, SE20037_RS26695, SE20037_RS26620, SE20037_RS26630, SE20037_RS30985, SE20037_RS40985, SE20037_RS36690, SE20037_RS27595, SE20037_RS44240, SE20037_RS46090, SE20037_RS38660, SE20037_RS26595, SE20037_RS42490, SE20037_RS34485, SE20037_RS26700, SE20037_RS32770, SE20037_RS30145, SE20037_RS26615, SE20037_RS42330, SE20037_RS30980, SE20037_RS36245, SE20037_RS28100, SE20037_RS26645, SE20037_RS46040, WP_001285173.1, SE20037_RS26540, SE20037_RS28745, SE20037_RS40980, SE20037_RS37190, SE20037_RS32760, SE20037_RS32495, SE20037_RS37180, SE20037_RS42495, SE20037_RS28115, SE20037_RS26580, WP_000239725.1, SE20037_RS26980, SE20037_RS32295, SE20037_RS25290, WP_001031038.1, SE20037_RS37300, SE20037_RS25990, WP_001120159.1, SE20037_RS32780, SE20037_RS28750, SE20037_RS25955, SE20037_RS32775